2-Oxocarboxylic acid metabolism - Francisella tularensis subsp. tularensis NE061598
KEGG pathway ftr01210
Organism: Francisella tularensis subsp. tularensis NE061598 (Prokaryotes > Bacteria > other Gammaproteobacteria > Francisella)
Derived from the reference map by orthology, which does not show that the pathway is active here.
Class: Pathway map

Citrate cycle, first carbon oxidation, oxaloacetate => 2-oxoglutarate (module M00010, complete in this genome)
Step 1: Oxaloacetate + Acetyl-CoA => Citrate. Citrate + CoA <=> Acetyl-CoA + H2O + Oxaloacetate (R00351, EC 2.3.3.1). Catalysed by citrate synthase: NE061598_00390.
Step 2: Citrate => Isocitrate. Citrate <=> cis-Aconitate + H2O (R01325, EC 4.2.1.3). Catalysed by aconitate hydratase A / 2-methylisocitrate dehydratase: NE061598_00475. Then: Isocitrate <=> cis-Aconitate + H2O (R01900, EC 4.2.1.3). Catalysed by aconitate hydratase A / 2-methylisocitrate dehydratase: NE061598_00475. Alternatively: Citrate <=> Isocitrate (R01324, EC 4.2.1.3). Catalysed by aconitate hydratase A / 2-methylisocitrate dehydratase: NE061598_00475.
Step 3: Isocitrate => 2-Oxoglutarate. Isocitrate + NADP+ <=> Oxalosuccinate + NADPH + H+ (R01899, EC 1.1.1.42). Catalysed by isocitrate dehydrogenase: NE061598_08535. Then: Oxalosuccinate <=> 2-Oxoglutarate + CO2 (R00268, EC 1.1.1.42). Catalysed by isocitrate dehydrogenase: NE061598_08535. Alternatively: Isocitrate + NADP+ <=> 2-Oxoglutarate + CO2 + NADPH + H+ (R00267, EC 1.1.1.42). Catalysed by isocitrate dehydrogenase: NE061598_08535.

Valine/isoleucine biosynthesis, pyruvate => valine / 2-oxobutanoate => isoleucine (module M00019, partly present)
Step 1: Pyruvate => (S)-2-Acetolactate. (S)-2-Acetolactate + CO2 <=> 2 Pyruvate (R00226, EC 2.2.1.6). Catalysed by acetolactate synthase I/III small subunit: NE061598_03675.
Step 2: (S)-2-Acetolactate => 3-Hydroxy-3-methyl-2-oxobutanoic acid. Reaction R05071. No gene is listed for this step.
Step 3: 3-Hydroxy-3-methyl-2-oxobutanoic acid => (R)-2,3-Dihydroxy-3-methylbutanoate. Reaction R04440. No gene is listed for this step.
Step 4: (R)-2,3-Dihydroxy-3-methylbutanoate => 3-Methyl-2-oxobutanoic acid. (R)-2,3-Dihydroxy-3-methylbutanoate <=> 3-Methyl-2-oxobutanoic acid + H2O (R04441, EC 4.2.1.9). Catalysed by dihydroxy-acid dehydratase: NE061598_03660.
Step 5: 3-Methyl-2-oxobutanoic acid <=> L-Valine. L-Valine + 2-Oxoglutarate <=> 3-Methyl-2-oxobutanoic acid + L-Glutamate (R01214, EC 2.6.1.42). Catalysed by branched-chain amino acid aminotransferase: NE061598_01430.
Step 6: New starting compound: 2-Oxobutanoate => (S)-2-Aceto-2-hydroxybutanoate. Pyruvate + 2-Oxobutanoate <=> (S)-2-Aceto-2-hydroxybutanoate + CO2 (R08648, EC 2.2.1.6). Catalysed by acetolactate synthase I/III small subunit: NE061598_03675.
Step 7: (S)-2-Aceto-2-hydroxybutanoate => (R)-3-Hydroxy-3-methyl-2-oxopentanoate. Reaction R05069. No gene is listed for this step.
Step 8: (R)-3-Hydroxy-3-methyl-2-oxopentanoate => (R)-2,3-Dihydroxy-3-methylpentanoate. Reaction R05068. No gene is listed for this step.
Step 9: (R)-2,3-Dihydroxy-3-methylpentanoate => (S)-3-Methyl-2-oxopentanoic acid. (R)-2,3-Dihydroxy-3-methylpentanoate <=> (S)-3-Methyl-2-oxopentanoic acid + H2O (R05070, EC 4.2.1.9). Catalysed by dihydroxy-acid dehydratase: NE061598_03660.
Step 10: (S)-3-Methyl-2-oxopentanoic acid <=> L-Isoleucine. L-Isoleucine + 2-Oxoglutarate <=> (S)-3-Methyl-2-oxopentanoic acid + L-Glutamate (R02199, EC 2.6.1.42). Catalysed by branched-chain amino acid aminotransferase: NE061598_01430.

Further reactions
  3-Methyl-2-oxobutanoic acid + Acetyl-CoA => alpha-Isopropylmalate. alpha-Isopropylmalate + CoA <=> Acetyl-CoA + 3-Methyl-2-oxobutanoic acid + H2O (R01213, EC 2.3.3.13). Catalysed by 2-isopropylmalate synthase: NE061598_01435.
  4-Phospho-L-aspartate => L-Aspartate 4-semialdehyde. L-Aspartate 4-semialdehyde + Orthophosphate + NADP+ <=> 4-Phospho-L-aspartate + NADPH + H+ (R02291, EC 1.2.1.11). Catalysed by aspartate-semialdehyde dehydrogenase: NE061598_02360.
  Links 2-Oxoglutarate + L-Phenylalanine and L-Glutamate + Phenylpyruvate. L-Phenylalanine + 2-Oxoglutarate <=> Phenylpyruvate + L-Glutamate (R00694, EC 2.6.1.1). Catalysed by aspartate aminotransferase: NE061598_05080, NE061598_06740.
  Links 2-Oxoglutarate + L-Tyrosine and L-Glutamate + 3-(4-Hydroxyphenyl)pyruvate. L-Tyrosine + 2-Oxoglutarate <=> 3-(4-Hydroxyphenyl)pyruvate + L-Glutamate (R00734, EC 2.6.1.1). Catalysed by aspartate aminotransferase: NE061598_05080, NE061598_06740.
  2-Oxoglutarate => Succinyl-CoA. 2-Oxoglutarate + CoA + NAD+ <=> Succinyl-CoA + CO2 + NADH + H+ (R08549, EC 1.2.1.105). Catalysed by 2-oxoglutarate dehydrogenase E1 component: kgd (NE061598_00415); dihydrolipoyl dehydrogenase: NE061598_08290; 2-oxoglutarate dehydrogenase E2 component (dihydrolipoamide succinyltransferase): NE061598_00420.
  2-Oxoadipate => Glutaryl-CoA. 2-Oxoadipate + CoA + NAD+ <=> Glutaryl-CoA + CO2 + NADH + H+ (R01933, EC 1.2.1.-). Catalysed by dihydrolipoyl dehydrogenase: NE061598_08290; 2-oxoglutarate dehydrogenase E2 component (dihydrolipoamide succinyltransferase): NE061598_00420.
  Pyruvate => Acetyl-CoA. Pyruvate + CoA + NAD+ <=> Acetyl-CoA + CO2 + NADH + H+ (R00209, EC 1.2.1.104). Catalysed by pyruvate dehydrogenase E1 component: aceE (NE061598_08300); dihydrolipoyl dehydrogenase: NE061598_08290; pyruvate dehydrogenase E2 component (dihydrolipoyllysine-residue acetyltransferase): aceF (NE061598_08295).
  3-Methyl-2-oxobutanoic acid => 2-Methylpropanoyl-CoA. 3-Methyl-2-oxobutanoic acid + CoA + NAD+ <=> 2-Methylpropanoyl-CoA + CO2 + NADH + H+ (R01210, EC 1.2.1.25). Catalysed by dihydrolipoyl dehydrogenase: NE061598_08290.
  2-Oxobutanoate <=> (S)-2-Aminobutanoate. (S)-2-Aminobutanoate + 2-Oxoglutarate <=> 2-Oxobutanoate + L-Glutamate (R10991, EC 2.6.1.42). Catalysed by branched-chain amino acid aminotransferase: NE061598_01430.
  (S)-3-Methyl-2-oxopentanoic acid => (S)-2-Methylbutanoyl-CoA. (S)-3-Methyl-2-oxopentanoic acid + CoA + NAD+ <=> (S)-2-Methylbutanoyl-CoA + CO2 + NADH + H+ (R03171, EC 1.2.1.25). Catalysed by dihydrolipoyl dehydrogenase: NE061598_08290.
  Oxaloacetate <=> L-Aspartate. L-Aspartate + 2-Oxoglutarate <=> Oxaloacetate + L-Glutamate (R00355, EC 2.6.1.1). Catalysed by aspartate aminotransferase: NE061598_05080, NE061598_06740.
  4-Methyl-2-oxopentanoate <=> L-Leucine. L-Leucine + 2-Oxoglutarate <=> 4-Methyl-2-oxopentanoate + L-Glutamate (R01090, EC 2.6.1.42). Catalysed by branched-chain amino acid aminotransferase: NE061598_01430.
  4-Methyl-2-oxopentanoate => 3-Methylbutanoyl-CoA. 4-Methyl-2-oxopentanoate + CoA + NAD+ <=> 3-Methylbutanoyl-CoA + CO2 + NADH + H+ (R01651, EC 1.2.1.25). Catalysed by dihydrolipoyl dehydrogenase: NE061598_08290.
  Links 2-Oxo-5-methylthiopentanoic acid and Homomethionine. 2-Oxo-5-methylthiopentanoic acid + L-Amino acid <=> Homomethionine + 2-Oxo acid (R08622, EC 2.6.1.-). Catalysed by branched-chain amino acid aminotransferase: NE061598_01430.
  Links 2-Oxo-6-methylthiohexanoic acid and Dihomomethionine. 2-Oxo-6-methylthiohexanoic acid + L-Amino acid <=> Dihomomethionine + 2-Oxo acid (R08626, EC 2.6.1.-). Catalysed by branched-chain amino acid aminotransferase: NE061598_01430.

Modules complete in this genome
  Citrate cycle, first carbon oxidation, oxaloacetate => 2-oxoglutarate (M00010)
  Citrate cycle, second carbon oxidation, 2-oxoglutarate => oxaloacetate (M00011)
  Pyruvate oxidation, pyruvate => acetyl-CoA (M00307)
